Latilactobacillus_curvatus_ELA214061_testmultiplegenomes (TheMEMOLab/SalmonMicrobialGenomeAtlas_SMGA): Nicotinate and nicotinamide metabolism
Organism: Latilactobacillus curvatus
7 reactions and 5 genes.
The model file names no subsystems; reactions are grouped by the subsystem or pathway that their identifiers have in BiGG, VMH, KEGG or MetaCyc, so a group may be only a fragment of its pathway.

1. ATP NAD plus 2 phosphotransferase, EC 2.7.1.23
   ATP + NAD+ <=> ADP + H+ + NADP+  (cytosol)
   Genes: Latilactobacillus_curvatus_ELA214061__testmultiplegenomes.RAST.CDS.1509

2. ATP nicotinamide nucleotide adenylyltransferase, EC 2.7.7.1, 2.7.7.18
   ATP + NMN => Diphosphate + NAD+  (cytosol)
   Genes: Latilactobacillus_curvatus_ELA214061__testmultiplegenomes.RAST.CDS.520

3. Nicotinamide amidohydrolase, EC 3.5.1.19, 3.5.1.4
   H2O + Nicotinamide => Ammonium + Nicotinate  (cytosol)
   Genes: Latilactobacillus_curvatus_ELA214061__testmultiplegenomes.RAST.CDS.1041

4. Nicotinate D ribonucleotide diphosphate phosphoribosyltransferase, EC 2.4.2.11
   Diphosphate + Nicotinate D-ribonucleotide <=> 5-Phospho-alpha-D-ribose 1-diphosphate + Nicotinate  (cytosol)
   Genes: Latilactobacillus_curvatus_ELA214061__testmultiplegenomes.RAST.CDS.1659

5. nicotinic acid mononucleotide pyrophosphorylase, EC 2.4.2.11, 6.3.4.21
   ATP + H2O + 5-Phospho-alpha-D-ribose 1-diphosphate + Nicotinate => ADP + Phosphate + H+ + Diphosphate + Nicotinate D-ribonucleotide  (cytosol)
   Genes: Latilactobacillus_curvatus_ELA214061__testmultiplegenomes.RAST.CDS.1659

6. ATP nicotinamide nucleotide adenylyltransferase, EC 2.7.7.1, 2.7.7.18
   ATP + Nicotinate D-ribonucleotide <=> Diphosphate + Deamino-NAD+  (cytosol)
   Genes: Latilactobacillus_curvatus_ELA214061__testmultiplegenomes.RAST.CDS.520

7. deamido NAD plus ammonia ligase AMP forming, EC 6.3.1.5, 6.3.5.1
   ATP + Ammonium + Deamino-NAD+ => 2 H+ + Diphosphate + NAD+ + AMP  (cytosol)
   Genes: Latilactobacillus_curvatus_ELA214061__testmultiplegenomes.RAST.CDS.1660